# Cardiolipin Biosynthesis CL(8:0/14:0/i-21:0/a-25:0) (SMP0309229)

Organism: Mus musculus
Category: Metabolite Pathway / Metabolic

## Summary
Cardiolipin (CL) is an important component of the inner mitochondrial membrane where it constitutes about 20% of the total lipid composition. It is essential for the optimal function of numerous enzymes that are involved in mitochondrial energy metabolism (Wikipedia). Cardiolipin biosynthesis occurs mainly in the mitochondria, but there also exists an alternative synthesis route for CDP-diacylglycerol that takes place in the endoplasmic reticulum. This second route may supplement this pathway. All membrane-localized enzymes are coloured dark green in the image. First, dihydroxyacetone phosphate (or glycerone phosphate) from glycolysis is used by the cytosolic enzyme glycerol-3-phosphate dehydrogenase [NAD(+)] to synthesize sn-glycerol 3-phosphate. Second, the mitochondrial outer membrane enzyme glycerol-3-phosphate acyltransferase esterifies an acyl-group to the sn-1 position of sn-glycerol 3-phosphate to form 1-acyl-sn-glycerol 3-phosphate (lysophosphatidic acid or LPA). Third, the enzyme 1-acyl-sn-glycerol-3-phosphate acyltransferase converts LPA into phosphatidic acid (PA or 1,2-diacyl-sn-glycerol 3-phosphate) by esterifying an acyl-group to the sn-2 position of the glycerol backbone. PA is then transferred to the inner mitochondrial membrane to continue cardiolipin synthesis. Fourth, magnesium-dependent phosphatidate cytidylyltransferase catalyzes the conversion of PA into CDP-diacylglycerol. Fifth, CDP-diacylglycerol--glycerol-3-phosphate 3-phosphatidyltransferase synthesizes phosphatidylglycerophosphate (PGP). Sixth, phosphatidylglycerophosphatase and protein-tyrosine phosphatase dephosphorylates PGP to form phosphatidylglycerol (PG). Last, cardiolipin synthase catalyzes the synthesis of cardiolipin by transferring a phosphatidyl group from a second CDP-diacylglycerol to PG. It requires a divalent metal cation cofactor.

## References
PMID 3027100, PMID 3755721, PMID 3015943, PMID 1721057, PMID 16682971, PMID 16141072